transport in Arabidopsis thaliana
Subsystem of Arnold2014_fum2_Cntl_Loopless_Cyclic_D0 (HAHerrmann/FluxSamplingCol0Fum2), a genome-scale metabolic model of Arabidopsis thaliana. It holds 124 reactions.

- Sulfate [cytosol] => Sulfate [chloroplast]. SO4 diffusion, no gene assigned. Closed in the default model.
- Nitrite [cytosol] => Nitrite [chloroplast]. NO2 transporter, no gene assigned.
- ADP [chloroplast] + ATP [cytosol] + Orthophosphate [chloroplast] => ATP [chloroplast] + Orthophosphate [cytosol] + ADP [cytosol]. Nucleotide transporter, no gene assigned. Closed in the default model.
- ATP [mitochondrion] + Orthophosphate [cytosol] + ADP [cytosol] => Orthophosphate [mitochondrion] + ADP [mitochondrion] + ATP [cytosol]. ADP/ATP carrier, no gene assigned.
- Adenosine 5-phosphate [chloroplast] => Adenosine 5-phosphate [cytosol]. Brittle1 protein transporter, no gene assigned. Closed in the default model.
- NAD+ [cytosol] + Adenosine 5-phosphate [chloroplast] <=> NAD+ [chloroplast] + Adenosine 5-phosphate [cytosol]. NAD transporter, no gene assigned.
- ADP [chloroplast] => ADP [cytosol]. Brittle1 protein transporter, no gene assigned. Closed in the default model.
- ATP [chloroplast] => ATP [cytosol]. Brittle1 protein transporter, no gene assigned.
- NAD+ [cytosol] + ADP [chloroplast] <=> ADP [cytosol] + NAD+ [chloroplast]. NAD transporter, no gene assigned.
- Orthophosphate [cytosol] + 3-Phosphoglycerate [chloroplast] => Orthophosphate [chloroplast] + 3-Phosphoglycerate [cytosol]. TP/Pi translocator, no gene assigned.
- Glyceraldehyde 3-phosphate [chloroplast] + Orthophosphate [cytosol] => Glyceraldehyde 3-phosphate [cytosol] + Orthophosphate [chloroplast]. TP/Pi translocator, no gene assigned.
- Orthophosphate [cytosol] + Dihydroxyacetone phosphate [chloroplast] => Orthophosphate [chloroplast] + Dihydroxyacetone phosphate [cytosol]. TP/Pi translocator, no gene assigned. Closed in the default model.
- Orthophosphate [chloroplast] + Phosphoenolpyruvate [cytosol] => Orthophosphate [cytosol] + Phosphoenolpyruvate [chloroplast]. PEP/Pi translocator, no gene assigned. Closed in the default model.
- Glycolate [chloroplast] => Glycolate [cytosol]. GCA/GCEA shuffle, no gene assigned. Closed in the default model.
- Glycolate [cytosol] => Glycolate [peroxisome]. GCA diffusion, no gene assigned. Closed in the default model.
- Glycerate [cytosol] => Glycerate [chloroplast]. GCA/GCEA shuffle, no gene assigned. Closed in the default model.
- Orthophosphate [chloroplast] + Glucose 6-phosphate [cytosol] <=> Glucose 6-phosphate [chloroplast] + Orthophosphate [cytosol]. G6P exporter, no gene assigned.
- Glucose [chloroplast] => Glucose [cytosol]. Glc transporter, no gene assigned. Closed in the default model.
- Maltose [chloroplast] => Maltose [cytosol]. Mas exporter, no gene assigned. Closed in the default model.
- Ribose [cytosol] => Ribose [chloroplast]. Polyol transporter 5, no gene assigned.
- Succinate [cytosol] + Orthophosphate [mitochondrion] => Succinate [mitochondrion] + Orthophosphate [cytosol]. Dicarboxylate carrier, no gene assigned. Closed in the default model.
- Succinate [cytosol] + cis-Aconitate [mitochondrion] <=> Succinate [mitochondrion] + cis-Aconitate [cytosol]. Di-/ri-carboxylate carrier, no gene assigned.
- cis-Aconitate [mitochondrion] + alpha-Ketoglutarate, 2-Oxoglutarate [cytosol] <=> alpha-Ketoglutarate, 2-Oxoglutarate [mitochondrion] + cis-Aconitate [cytosol]. Di-/ri-carboxylate carrier, no gene assigned.
- Malate [cytosol] + cis-Aconitate [mitochondrion] <=> Malate [mitochondrion] + cis-Aconitate [cytosol]. Di-/ri-carboxylate carrier, no gene assigned.
- cis-Aconitate [mitochondrion] + Oxaloacetate [cytosol] <=> Oxaloacetate [mitochondrion] + cis-Aconitate [cytosol]. Di-/ri-carboxylate carrier, no gene assigned.
- Isocitrate [mitochondrion] + Oxaloacetate [cytosol] <=> Oxaloacetate [mitochondrion] + Isocitrate [cytosol]. Di-/ri-carboxylate carrier, no gene assigned.
- alpha-Ketoglutarate, 2-Oxoglutarate [cytosol] + Citrate [mitochondrion] => Citrate [cytosol] + alpha-Ketoglutarate, 2-Oxoglutarate [mitochondrion]. Di-/ri-carboxylate carrier, no gene assigned. Closed in the default model.
- Isocitrate [mitochondrion] + alpha-Ketoglutarate, 2-Oxoglutarate [cytosol] => alpha-Ketoglutarate, 2-Oxoglutarate [mitochondrion] + Isocitrate [cytosol]. Di-/ri-carboxylate carrier, no gene assigned. Closed in the default model.
- Oxaloacetate [cytosol] + Citrate [mitochondrion] => Citrate [cytosol] + Oxaloacetate [mitochondrion]. Di-/ri-carboxylate carrier, no gene assigned. Closed in the default model.
- Succinate [cytosol] + Citrate [mitochondrion] => Succinate [mitochondrion] + Citrate [cytosol]. Di-/ri-carboxylate carrier, no gene assigned. Closed in the default model.
- Succinate [cytosol] + Isocitrate [mitochondrion] => Isocitrate [cytosol] + Succinate [mitochondrion]. Di-/ri-carboxylate carrier, no gene assigned. Closed in the default model.
- Succinate [cytosol] + Fumarate [mitochondrion] => Succinate [mitochondrion] + Fumarate [cytosol]. SCA/Fum carrier, no gene assigned. Closed in the default model.
- GABA, 4-Aminobutyrate [cytosol] => GABA, 4-Aminobutyrate [mitochondrion]. B0,+-type amino acid transporter 1, no gene assigned. Closed in the default model.
- Proline [cytosol] => Proline [mitochondrion]. Pro uniporter, no gene assigned.
- 1-Pyrroline-5-carboxylate [chloroplast] => 1-Pyrroline-5-carboxylate [cytosol]. P5C exporter, no gene assigned. Closed in the default model.
- 1-Pyrroline-5-carboxylate [mitochondrion] => 1-Pyrroline-5-carboxylate [cytosol]. P5C exporter, no gene assigned.
- Fumarate [chloroplast] => Fumarate [cytosol]. Fum exporter, no gene assigned. Closed in the default model.
- Homocysteine [chloroplast] => Homocysteine [cytosol]. H-Cys exporter, no gene assigned. Closed in the default model.
- Orotate [mitochondrion] => Orotate [cytosol]. orO exporter, no gene assigned. Closed in the default model.
- Dihydroorotate [chloroplast] => Dihydroorotate [cytosol]. DHO shuffle, no gene assigned. Closed in the default model.
- Dihydroorotate [cytosol] => Dihydroorotate [mitochondrion]. DHO shuffle, no gene assigned. Closed in the default model.
- O2, oxygen [cytosol] <=> O2, oxygen [chloroplast]. O2 diffusion, no gene assigned.
- O2, oxygen [cytosol] <=> O2, oxygen [mitochondrion]. O2 diffusion, no gene assigned.
- O2, oxygen [cytosol] => O2, oxygen [peroxisome]. O2 diffusion, no gene assigned. Closed in the default model.
- CO2, carbon dioxide [cytosol] <=> CO2, carbon dioxide [chloroplast]. CO2 diffusion, no gene assigned.
- CO2, carbon dioxide [cytosol] => CO2, carbon dioxide [mitochondrion]. CO2 diffusion, no gene assigned. Closed in the default model.
- H2O, water [cytosol] <=> H2O, water [chloroplast]. H2O diffusion, no gene assigned.
- H2O, water [cytosol] <=> H2O, water [mitochondrion]. H2O diffusion, no gene assigned.
- H2O, water [cytosol] => H2O, water [peroxisome]. H2O diffusion, no gene assigned. Closed in the default model.
- H+, proton [cytosol] => H+, proton [peroxisome]. Proton diffusion, no gene assigned. Closed in the default model.
- Ammonia [cytosol] <=> Ammonia [chloroplast]. NH4 diffusion, no gene assigned.
- Ammonia [cytosol] <=> Ammonia [mitochondrion]. NH4 diffusion, no gene assigned.
- Hydrogen sulfide [cytosol] => Hydrogen sulfide [chloroplast]. H2S diffusion, no gene assigned. Closed in the default model.
- Hydrogen sulfide [cytosol] <=> Hydrogen sulfide [mitochondrion]. H2S diffusion, no gene assigned.
- Acetate [cytosol] => Acetate [chloroplast]. AC diffusion, no gene assigned. Closed in the default model.
- Acetate [cytosol] <=> Acetate [mitochondrion]. AC diffusion, no gene assigned.
- Pyruvate [cytosol] <=> Pyruvate [chloroplast]. Pyr diffusion, no gene assigned.
- Pyruvate [cytosol] => Pyruvate [mitochondrion]. Pyr diffusion, no gene assigned.
- Pyruvate [cytosol] <=> Pyruvate [peroxisome]. Pyr diffusion, no gene assigned.
- Glycerate [cytosol] => Glycerate [peroxisome]. GCEA diffusion, no gene assigned. Closed in the default model.
- Oxaloacetate [cytosol] => Oxaloacetate [peroxisome]. OAA diffusion, no gene assigned. Closed in the default model.
- alpha-Ketoglutarate, 2-Oxoglutarate [cytosol] <=> alpha-Ketoglutarate, 2-Oxoglutarate [peroxisome]. KG diffusion, no gene assigned.
- Asparagine [cytosol] => H+, proton [peroxisome] + Asparagine [peroxisome]. Asn diffusion, no gene assigned. Closed in the default model.
- Aspartate [cytosol] => Aspartate [peroxisome]. Asp diffusion, no gene assigned. Closed in the default model.
- Cysteine [cytosol] => Cysteine [peroxisome]. Cys diffusion, no gene assigned. Closed in the default model.
- Glutamine [cytosol] => H+, proton [peroxisome] + Glutamine [peroxisome]. Gln diffusion, no gene assigned. Closed in the default model.
- Glycine [cytosol] => Glycine [peroxisome]. Gly diffusion, no gene assigned. Closed in the default model.
- Methionine [cytosol] => Methionine [peroxisome]. Met diffusion, no gene assigned. Closed in the default model.
- Proline [cytosol] => Proline [peroxisome]. Pro diffusion, no gene assigned. Closed in the default model.
- Alanine [chloroplast] => Alanine [cytosol]. Ala exporter, no gene assigned.
- Alanine [cytosol] <=> Alanine [mitochondrion]. B0,+-type amino acid transporter 1, no gene assigned.
- Alanine [cytosol] <=> Alanine [peroxisome]. Ala diffusion, no gene assigned.
- Arginine [chloroplast] => Arginine [cytosol]. Arg exporter, no gene assigned. Closed in the default model.
- Arginine [cytosol] => Arginine [mitochondrion]. B0,+-type amino acid transporter 1, no gene assigned. Closed in the default model.
- Arginine [cytosol] + Histidine [mitochondrion] => Arginine [mitochondrion] + Histidine [cytosol]. Basic amino acid carriers, no gene assigned. Closed in the default model.
- Histidine [cytosol] => Histidine [peroxisome]. His diffusion, no gene assigned. Closed in the default model.
- Histidine [cytosol] => Histidine [mitochondrion]. His importer, no gene assigned. Closed in the default model.
- Arginine [cytosol] + Lysine [mitochondrion] => Lysine [cytosol] + Arginine [mitochondrion]. Basic amino acid carriers, no gene assigned. Closed in the default model.
- Lysine [cytosol] => Lysine [mitochondrion]. B0,+-type amino acid transporter 1, no gene assigned. Closed in the default model.
- Lysine [cytosol] => Lysine [peroxisome]. Lys diffusion, no gene assigned. Closed in the default model.
- Arginine [cytosol] => Arginine [peroxisome]. Arg diffusion, no gene assigned. Closed in the default model.
- Asparagine [cytosol] => Asparagine [chloroplast] + H+, proton [chloroplast]. Asn importer, no gene assigned. Closed in the default model.
- 5-Phosphoribosyl 1-pyrophosphate [chloroplast] + H+, proton [chloroplast] => 5-Phosphoribosyl 1-pyrophosphate [cytosol]. PRPP exporter, no gene assigned.
- Asparagine [cytosol] => Asparagine [mitochondrion]. Asn importer, no gene assigned. Closed in the default model.
- Histidine [chloroplast] => Histidine [cytosol]. His exporter, no gene assigned. Closed in the default model.
- Isoleucine [chloroplast] => Isoleucine [cytosol]. Ile exporter, no gene assigned. Closed in the default model.
- Isoleucine [cytosol] => Isoleucine [peroxisome]. Ile diffusion, no gene assigned. Closed in the default model.
- Isoleucine [cytosol] => Isoleucine [mitochondrion]. Ile importer, no gene assigned. Closed in the default model.
- Leucine [chloroplast] => Leucine [cytosol]. Leu exporter, no gene assigned. Closed in the default model.
- Leucine [cytosol] => Leucine [peroxisome]. Leu diffusion, no gene assigned. Closed in the default model.
- Leucine [cytosol] => Leucine [mitochondrion]. Leu importer, no gene assigned. Closed in the default model.
- Lysine [chloroplast] => Lysine [cytosol]. Lys exporter, no gene assigned. Closed in the default model.
- Methionine [cytosol] => Methionine [chloroplast]. Met importer, no gene assigned. Closed in the default model.
- Methionine [cytosol] => Methionine [mitochondrion]. Met importer, no gene assigned. Closed in the default model.
- Phenylalanine [chloroplast] => Phenylalanine [cytosol]. Phe exporter, no gene assigned. Closed in the default model.
- Phenylalanine [cytosol] => Phenylalanine [peroxisome]. Phe diffusion, no gene assigned. Closed in the default model.
- Phenylalanine [cytosol] => Phenylalanine [mitochondrion]. Phe importer, no gene assigned. Closed in the default model.
- Proline [cytosol] => Proline [chloroplast]. Pro importer, no gene assigned. Closed in the default model.
- Serine [chloroplast] => Serine [cytosol]. Ser exporter, no gene assigned.
- Serine [cytosol] => Serine [peroxisome]. Ser diffusion, no gene assigned. Closed in the default model.
- Serine [cytosol] => Serine [mitochondrion]. Ser importer, no gene assigned.
- Glycine [cytosol] + Serine [mitochondrion] => Glycine [mitochondrion] + Serine [cytosol]. Gly/Ser shuffle, no gene assigned. Closed in the default model.
- Threonine [chloroplast] => Threonine [cytosol]. Thr exporter, no gene assigned. Closed in the default model.
- Threonine [cytosol] => Threonine [peroxisome]. Thr diffusion, no gene assigned. Closed in the default model.
- Threonine [cytosol] => Threonine [mitochondrion]. Thr importer, no gene assigned. Closed in the default model.
- Tryptophan [chloroplast] => Tryptophan [cytosol]. Trp exporter, no gene assigned. Closed in the default model.
- Tryptophan [cytosol] => Tryptophan [peroxisome]. Trp diffusion, no gene assigned. Closed in the default model.
- Tryptophan [cytosol] => Tryptophan [mitochondrion]. Trp importer, no gene assigned. Closed in the default model.
- Tyrosine [chloroplast] => Tyrosine [cytosol]. Tyr exporter, no gene assigned. Closed in the default model.
- Tyrosine [cytosol] => Tyrosine [peroxisome]. Tyr diffusion, no gene assigned. Closed in the default model.
- Tyrosine [cytosol] => Tyrosine [mitochondrion]. Tyr importer, no gene assigned. Closed in the default model.
- Valine [chloroplast] => Valine [cytosol]. Val exporter, no gene assigned. Closed in the default model.
- Valine [cytosol] => Valine [peroxisome]. Val diffusion, no gene assigned. Closed in the default model.
- Valine [cytosol] => Valine [mitochondrion]. Val importer, no gene assigned. Closed in the default model.
- Orthophosphate [mitochondrion] + Malate [cytosol] => Malate [mitochondrion] + Orthophosphate [cytosol]. Dicarboxylate carrier, no gene assigned. Closed in the default model.
- alpha-Ketoglutarate, 2-Oxoglutarate [cytosol] + Malate [chloroplast] => Malate [cytosol] + alpha-Ketoglutarate, 2-Oxoglutarate [chloroplast]. Dicarboxylate transporter, no gene assigned. Closed in the default model.
- Malate [cytosol] + Glutamate [chloroplast] => Malate [chloroplast] + Glutamate [cytosol]. Dicarboxylate transporter, no gene assigned. Closed in the default model.
- Glutamate [cytosol] => Glutamate [mitochondrion]. B0,+-type amino acid transporter 1, no gene assigned. Closed in the default model.
- Glutamate [mitochondrion] + Proline [cytosol] => Proline [mitochondrion] + Glutamate [cytosol]. Pro/Glu antiporter, no gene assigned.
- Glutamate [cytosol] <=> Glutamate [peroxisome]. Glu diffusion, no gene assigned.
- Glutamate [cytosol] => Glutamate [chloroplast]. Glu importer, no gene assigned.
- Malate [cytosol] + Citrate [mitochondrion] => Malate [mitochondrion] + Citrate [cytosol]. Di-/ri-carboxylate carrier, no gene assigned. Closed in the default model.
- Malate [cytosol] + Isocitrate [mitochondrion] => Isocitrate [cytosol] + Malate [mitochondrion]. Di-/ri-carboxylate carrier, no gene assigned. Closed in the default model.
- Malate [cytosol] => Malate [peroxisome]. Mal diffusion, no gene assigned. Closed in the default model.